One subsystem of AGORA 1.03 Actinomyces turicensis ACS-279-V-Col4, a genome-scale metabolic model of Actinomyces turicensis ACS-279-V-Col4: 12 reactions and 13 genes.

1. adenylsuccinate lyase, EC 4.3.2.2
   N6-(1,2-Dicarboxyethyl)-AMP <-> AMP + Fumarate  (cytosol)
   Genes: 883077.3.peg.302

2. adenylosuccinate lyase, EC 4.3.2.2
   (S)-2-[5-Amino-1-(5-phospho-D-ribosyl)imidazole-4-carboxamido]succinate <-> 5-Amino-1-(5-Phospho-D-ribosyl)imidazole-4-carboxamide + Fumarate  (cytosol)
   Genes: 883077.3.peg.302

3. Phosphoribosylaminoimidazolecarboxamide Formyltransferase, EC 2.1.2.3
   10-Formyltetrahydrofolate + 5-Amino-1-(5-Phospho-D-ribosyl)imidazole-4-carboxamide <-> 5-Formamido-1-(5-phospho-D-ribosyl)imidazole-4-carboxamide + 5,6,7,8-Tetrahydrofolate  (cytosol)
   Genes: 883077.3.peg.1344

4. IMP Cyclohydrolase, EC 2.1.2.3, 3.5.4.10
   H2O + IMP <-> 5-Formamido-1-(5-phospho-D-ribosyl)imidazole-4-carboxamide  (cytosol)
   Genes: 883077.3.peg.1344

5. Glutamine Phosphoribosyldiphosphate Amidotransferase, EC 2.4.2.14
   L-glutamine + H2O + 5-Phospho-alpha-D-ribose 1-diphosphate -> L-glutamate(1-) + Diphosphate + 5-Phospho-beta-D-ribosylamine  (cytosol)
   Genes: 883077.3.peg.501

6. phosphoribosylglycinamide synthetase
   ATP + Glycine + 5-Phospho-beta-D-ribosylamine -> ADP + N1-(5-Phospho-D-ribosyl)glycinamide + H+ + phosphate  (cytosol)
   Genes: 883077.3.peg.90

7. phosphoribosylglycinamide formyltransferase, irreversible
   10-Formyltetrahydrofolate + N1-(5-Phospho-D-ribosyl)glycinamide -> N2-Formyl-N1-(5-phospho-D-ribosyl)glycinamide + H+ + 5,6,7,8-Tetrahydrofolate  (cytosol)
   Genes: 883077.3.peg.860

8. Phosphoribosylformylglycinamidine Synthase, EC 6.3.5.3
   ATP + N2-Formyl-N1-(5-phospho-D-ribosyl)glycinamide + L-glutamine + H2O -> ADP + 2-(Formamido)-N1-(5-phospho-D-ribosyl)acetamidine + L-glutamate(1-) + H+ + phosphate  (cytosol)
   Genes: 883077.3.peg.86 or 883077.3.peg.87 or 883077.3.peg.88

9. phosphoribosylaminoimidazole synthase, EC 6.3.3.1
   ATP + 2-(Formamido)-N1-(5-phospho-D-ribosyl)acetamidine -> ADP + 5-amino-1-(5-phospho-D-ribosyl)imidazole + 2 H+ + phosphate  (cytosol)
   Genes: 883077.3.peg.502

10. Phosphoribosylaminoimidazole carboxylase
   5-amino-1-(5-phospho-D-ribosyl)imidazole + ATP + Bicarbonate -> 5-amino-1-(5-phospho-D-ribosyl)imidazole-4-carboxylate + ADP + H+ + phosphate  (cytosol)
   Genes: 883077.3.peg.1180 or 883077.3.peg.1181

11. phosphoribosylaminoimidazolesuccinocarboxamide synthase, EC 6.3.2.6
   5-amino-1-(5-phospho-D-ribosyl)imidazole-4-carboxylate + L-aspartate(1-) + ATP -> (S)-2-[5-Amino-1-(5-phospho-D-ribosyl)imidazole-4-carboxamido]succinate + ADP + H+ + phosphate  (cytosol)
   Genes: 883077.3.peg.89

12. GAR transformylase-T, EC 2.1.2, 2.1.2.-
   ATP + Formate + N1-(5-Phospho-D-ribosyl)glycinamide -> ADP + N2-Formyl-N1-(5-phospho-D-ribosyl)glycinamide + H+ + phosphate  (cytosol)
   Genes: g.28017.CDS.195

Subsystem: Purine synthesis